One subsystem of 626932.184 (emmamglass/ProbioticsAndWomensHealth), a genome-scale metabolic model of Alistipes indistinctus: 3 reactions and 4 genes.
The model file names no subsystems; reactions are grouped by the subsystem or pathway that their identifiers have in BiGG, VMH, KEGG or MetaCyc, so a group may be only a fragment of its pathway.
Gene identifiers with a prefix, such as osp:Odosp_0640, appear to be sequence matches in KEGG and can belong to other species.

reaction | equation | compartment | EC | gene rule | PMID
Butanoyl-Coa:Phosphate Butanoyltransferase | Phosphate + Butyryl-CoA <-> Butanoylphosphate + CoA | cytosol | 2.3.1.19 | osp:Odosp_0640 or ddf:DEFDS_1240 | -
Atp:Butanoate 1-Phosphotransferase | Butyrate + ATP <-> ADP + Butanoylphosphate | cytosol | 2.7.2.7 | ald:GFH31_00740 | -
RXN-8889 | 4-Hydroxybutanoate + Acetyl-CoA <-> 4-Hydroxybutyryl-CoA + Acetate | cytosol | 2.8.3.- | mro:MROS_2407 | -

Genes: osp:Odosp_0640, ddf:DEFDS_1240, ald:GFH31_00740, mro:MROS_2407

Subsystem: Butanoate metabolism